# Cyanoamino acid metabolism - Lactococcus lactis subsp. cremoris A76
KEGG pathway llr00460
Organism: Lactococcus lactis subsp. cremoris A76 (Prokaryotes > Bacteria > Bacilli > Lactococcus)
The steps and any description are KEGG's general ones. This genome's genes are matched to them by orthology.
Class: Metabolism > Metabolism of other amino acids

Reactions
- L-Asparagine => L-Aspartate. L-Asparagine + H2O <=> L-Aspartate + Ammonia (R00485, EC 3.5.1.1). Catalysed by L-asparaginase: llh_9180.
- Glycine <=> L-Serine. 5,10-Methylenetetrahydrofolate + Glycine + H2O <=> Tetrahydrofolate + L-Serine (R00945, EC 2.1.2.1). Catalysed by glycine hydroxymethyltransferase: llh_10030.
